# Microbial metabolism in diverse environments - Lactobacillus helsingborgensis
KEGG pathway lhs01120
Organism: Lactobacillus helsingborgensis (Prokaryotes > Bacteria > Bacilli > Lactobacillus)
The steps and any description are KEGG's general ones. This genome's genes are matched to them by orthology.
Class: Pathway map

Pentose phosphate pathway, oxidative phase, glucose-6P => ribulose-5P (module M00006, complete in this genome)
1. beta-D-Glucose 6-phosphate <=> D-Glucono-1,5-lactone 6-phosphate. beta-D-Glucose 6-phosphate + NADP+ <=> D-Glucono-1,5-lactone 6-phosphate + NADPH + H+ (R02736, EC 1.1.1.363, 1.1.1.49). Catalysed by glucose-6-phosphate 1-dehydrogenase: DLD54_06145. Alternatively: beta-D-Glucose 6-phosphate + NAD+ <=> D-Glucono-1,5-lactone 6-phosphate + NADH + H+ (R10907, EC 1.1.1.363). Catalysed by glucose-6-phosphate 1-dehydrogenase: DLD54_06145.
2. D-Glucono-1,5-lactone 6-phosphate <=> 6-Phospho-D-gluconate. D-Glucono-1,5-lactone 6-phosphate + H2O <=> 6-Phospho-D-gluconate (R02035, EC 3.1.1.31). Catalysed by 6-phosphogluconolactonase: DLD54_03025.
3. 6-Phospho-D-gluconate <=> D-Ribulose 5-phosphate. 6-Phospho-D-gluconate + NADP+ <=> D-Ribulose 5-phosphate + CO2 + NADPH + H+ (R01528, EC 1.1.1.44). Catalysed by 6-phosphogluconate dehydrogenase: DLD54_08725. Alternatively: 6-Phospho-D-gluconate + NAD+ <=> D-Ribulose 5-phosphate + CO2 + NADH + H+ (R10221, EC 1.1.1.343). Catalysed by 6-phosphogluconate dehydrogenase: DLD54_08725.

Pentose phosphate pathway, non-oxidative phase, fructose-6P => ribose-5P (module M00007, complete in this genome)
1. D-Fructose 6-phosphate + D-Glyceraldehyde 3-phosphate <=> D-Erythrose 4-phosphate + D-Xylulose 5-phosphate (R01067, EC 2.2.1.1). Catalysed by transketolase: tkt (DLD54_07025), DLD54_08180, DLD54_08185, tkt (DLD54_08525).
2. D-Erythrose 4-phosphate + D-Fructose 6-phosphate <=> Sedoheptulose 7-phosphate + D-Glyceraldehyde 3-phosphate. Sedoheptulose 7-phosphate + D-Glyceraldehyde 3-phosphate <=> D-Erythrose 4-phosphate + D-Fructose 6-phosphate (R08575, EC 2.2.1.2). Catalysed by transaldolase: DLD54_08105.
3. Sedoheptulose 7-phosphate + D-Glyceraldehyde 3-phosphate <=> D-Ribose 5-phosphate + D-Xylulose 5-phosphate (R01641, EC 2.2.1.1). Catalysed by transketolase: tkt, DLD54_08180, DLD54_08185.
4. D-Xylulose 5-phosphate <=> D-Ribulose 5-phosphate. D-Ribulose 5-phosphate <=> D-Xylulose 5-phosphate (R01529, EC 5.1.3.1). Catalysed by ribulose-phosphate 3-epimerase: rpe (DLD54_03660), rpe (DLD54_05380).
5. D-Ribulose 5-phosphate <=> D-Ribose 5-phosphate. Reaction R01056. No gene is listed for this step.

Phosphate acetyltransferase-acetate kinase pathway, acetyl-CoA => acetate (module M00579, complete in this genome)
1. Acetyl-CoA <=> Acetyl phosphate. Acetyl-CoA + Orthophosphate <=> CoA + Acetyl phosphate (R00230, EC 2.3.1.8). Catalysed by phosphate acetyltransferase: pta (DLD54_03330).
2. Acetyl phosphate <=> Acetate. ATP + Acetate <=> ADP + Acetyl phosphate (R00315, EC 2.7.2.1). Catalysed by acetate kinase: DLD54_03515.

Pentose phosphate pathway (Pentose phosphate cycle) (module M00004, partly present)
1. beta-D-Glucose 6-phosphate <=> D-Glucono-1,5-lactone 6-phosphate. Reaction R02736 (DLD54_06145), as in step 1 of module M00006. Alternatively: Reaction R10907 (DLD54_06145), as in step 1 of module M00006.
2. D-Glucono-1,5-lactone 6-phosphate <=> 6-Phospho-D-gluconate. Reaction R02035 (DLD54_03025), as in step 2 of module M00006.
3. 6-Phospho-D-gluconate <=> D-Ribulose 5-phosphate. Reaction R01528 (DLD54_08725), as in step 3 of module M00006. Alternatively: Reaction R10221 (DLD54_08725), as in step 3 of module M00006.
4. D-Ribulose 5-phosphate <=> D-Xylulose 5-phosphate. Reaction R01529 (rpe), as in step 4 of module M00007.
5. From the product of step 3: D-Ribulose 5-phosphate <=> D-Ribose 5-phosphate. Reaction R01056. No gene is listed for this step.
6. D-Ribose 5-phosphate + D-Xylulose 5-phosphate <=> Sedoheptulose 7-phosphate + D-Glyceraldehyde 3-phosphate. Reaction R01641 (tkt, DLD54_08180, DLD54_08185), as in step 3 of module M00007.
7. Sedoheptulose 7-phosphate + D-Glyceraldehyde 3-phosphate <=> D-Erythrose 4-phosphate + D-Fructose 6-phosphate. Reaction R08575 (DLD54_08105), as in step 2 of module M00007.
8. D-Erythrose 4-phosphate + D-Xylulose 5-phosphate <=> D-Fructose 6-phosphate + D-Glyceraldehyde 3-phosphate. Reaction R01067 (tkt, DLD54_08180, DLD54_08185), as in step 1 of module M00007.
9. D-Fructose 6-phosphate <=> alpha-D-Glucose 6-phosphate. alpha-D-Glucose 6-phosphate <=> D-Fructose 6-phosphate (R13199, EC 5.3.1.9). Catalysed by glucose-6-phosphate isomerase: DLD54_03580.
10. alpha-D-Glucose 6-phosphate <=> beta-D-Glucose 6-phosphate (R02739, EC 5.3.1.9). Catalysed by glucose-6-phosphate isomerase: DLD54_03580.

Reductive pentose phosphate cycle (Calvin cycle) (module M00165, partly present)
1. CO2 + D-Ribulose 1,5-bisphosphate <=> 3-Phospho-D-glycerate. Reaction R00024. No gene is listed for this step.
2. 3-Phospho-D-glycerate <=> 3-Phospho-D-glyceroyl phosphate. ATP + 3-Phospho-D-glycerate <=> ADP + 3-Phospho-D-glyceroyl phosphate (R01512, EC 2.7.2.3). Catalysed by phosphoglycerate kinase: pgk (DLD54_03280).
3. 3-Phospho-D-glyceroyl phosphate <=> D-Glyceraldehyde 3-phosphate. D-Glyceraldehyde 3-phosphate + Orthophosphate + NAD+ <=> 3-Phospho-D-glyceroyl phosphate + NADH + H+ (R01061, EC 1.2.1.12). Catalysed by glyceraldehyde 3-phosphate dehydrogenase (phosphorylating): gap (DLD54_03275), gap (DLD54_08285).
4. D-Glyceraldehyde 3-phosphate <=> Glycerone phosphate (R01015, EC 5.3.1.1). Catalysed by triosephosphate isomerase (TIM): DLD54_03285, DLD54_07765.
5. D-Glyceraldehyde 3-phosphate + Glycerone phosphate <=> D-Fructose 1,6-bisphosphate. D-Fructose 1,6-bisphosphate <=> Glycerone phosphate + D-Glyceraldehyde 3-phosphate (R01068, EC 4.1.2.13). Catalysed by fructose-bisphosphate aldolase, class II: fba (DLD54_05875), DLD54_07770.
6. D-Fructose 1,6-bisphosphate <=> D-Fructose 6-phosphate. Reaction R00762. No gene is listed for this step.
7. D-Fructose 6-phosphate + D-Glyceraldehyde 3-phosphate <=> D-Erythrose 4-phosphate + D-Xylulose 5-phosphate. Reaction R01067 (tkt, DLD54_08180, DLD54_08185), as in step 1 of module M00007.
8. D-Erythrose 4-phosphate + Glycerone phosphate <=> Sedoheptulose 1,7-bisphosphate. Sedoheptulose 1,7-bisphosphate <=> Glycerone phosphate + D-Erythrose 4-phosphate (R01829, EC 4.1.2.13). Catalysed by fructose-bisphosphate aldolase, class II: fba, DLD54_07770.
9. From the product of step 7: D-Erythrose 4-phosphate + D-Fructose 6-phosphate <=> Sedoheptulose 7-phosphate + D-Glyceraldehyde 3-phosphate. Reaction R08575 (DLD54_08105), as in step 2 of module M00007.
10. From the product of step 8: Sedoheptulose 1,7-bisphosphate <=> Sedoheptulose 7-phosphate. Reaction R01845. No gene is listed for this step.
11. Sedoheptulose 7-phosphate + D-Glyceraldehyde 3-phosphate <=> D-Ribose 5-phosphate + D-Xylulose 5-phosphate. Reaction R01641 (tkt, DLD54_08180, DLD54_08185), as in step 3 of module M00007.
12. D-Ribose 5-phosphate <=> D-Ribulose 5-phosphate. Reaction R01056. No gene is listed for this step.
13. From the product of step 11: D-Xylulose 5-phosphate <=> D-Ribulose 5-phosphate. Reaction R01529 (rpe), as in step 4 of module M00007.
14. D-Ribulose 5-phosphate <=> D-Ribulose 1,5-bisphosphate. Reaction R01523. No gene is listed for this step.

Semi-phosphorylative Entner-Doudoroff pathway, gluconate => glycerate-3P (module M00308, partly present)
1. D-Gluconic acid <=> 2-Dehydro-3-deoxy-D-gluconate. Reaction R01538. No gene is listed for this step.
2. 2-Dehydro-3-deoxy-D-gluconate <=> 2-Dehydro-3-deoxy-6-phospho-D-gluconate. ATP + 2-Dehydro-3-deoxy-D-gluconate <=> ADP + 2-Dehydro-3-deoxy-6-phospho-D-gluconate (R01541, EC 2.7.1.45). Catalysed by 2-dehydro-3-deoxygluconokinase: DLD54_08355.
3. 2-Dehydro-3-deoxy-6-phospho-D-gluconate <=> D-Glyceraldehyde 3-phosphate + Pyruvate (R05605, EC 4.1.2.14). Catalysed by 2-dehydro-3-deoxyphosphogluconate aldolase / (4S)-4-hydroxy-2-oxoglutarate aldolase: DLD54_08360.
4. D-Glyceraldehyde 3-phosphate <=> 3-Phospho-D-glyceroyl phosphate. Reaction R01061 (gap), as in step 3 of module M00165.
5. 3-Phospho-D-glyceroyl phosphate <=> 3-Phospho-D-glycerate. Reaction R01512 (pgk), as in step 2 of module M00165.

Formaldehyde assimilation, ribulose monophosphate pathway (module M00345, partly present)
1. D-Ribulose 5-phosphate + Formaldehyde <=> D-arabino-Hex-3-ulose 6-phosphate. Reaction R05338. No gene is listed for this step.
2. D-arabino-Hex-3-ulose 6-phosphate <=> D-Fructose 6-phosphate (R05339, EC 5.3.1.27). Catalysed by 6-phospho-3-hexuloisomerase: DLD54_03665.
3. D-Fructose 6-phosphate <=> D-Fructose 1,6-bisphosphate. ATP + D-Fructose 6-phosphate <=> ADP + D-Fructose 1,6-bisphosphate (R00756, EC 2.7.1.11). Catalysed by 6-phosphofructokinase 1: pfkA (DLD54_04180).
4. D-Fructose 1,6-bisphosphate <=> D-Glyceraldehyde 3-phosphate. Reaction R01068 (fba, DLD54_07770), as in step 5 of module M00165.

Further reactions
  Fumarate <=> (S)-Malate. (S)-Malate <=> Fumarate + H2O (R01082, EC 4.2.1.2). Catalysed by fumarate hydratase, class II: DLD54_04815.
  Acetoacetyl-CoA <=> Acetyl-CoA. 2 Acetyl-CoA <=> CoA + Acetoacetyl-CoA (R00238, EC 2.3.1.9). Catalysed by acetyl-CoA C-acetyltransferase: DLD54_02905.
  (R)-3-Hydroxybutanoyl-CoA <=> Crotonoyl-CoA. (R)-3-Hydroxybutanoyl-CoA <=> Crotonoyl-CoA + H2O (R03027, EC 4.2.1.55). Catalysed by 3-hydroxybutyryl-CoA dehydratase: DLD54_00525.
  5-Oxopentanoate <=> Glutarate. 5-Oxopentanoate + NAD+ + H2O <=> Glutarate + NADH + H+ (R02401, EC 1.2.1.20). Catalysed by succinate-semialdehyde dehydrogenase / glutarate-semialdehyde dehydrogenase: DLD54_01815.
  Hydroxypyruvate <=> D-Glycerate. D-Glycerate + NAD+ <=> Hydroxypyruvate + NADH + H+ (R01388, EC 1.1.1.29). Catalysed by glycerate dehydrogenase: DLD54_01990.
  2-Phospho-D-glycerate <=> Phosphoenolpyruvate. 2-Phospho-D-glycerate <=> Phosphoenolpyruvate + H2O (R00658, EC 4.2.1.11). Catalysed by enolase 1/2/3: DLD54_05010.
  Formate + Tetrahydrofolate <=> 10-Formyltetrahydrofolate. Tetrahydrofolate + Formate + ATP <=> ADP + Orthophosphate + 10-Formyltetrahydrofolate (R00943, EC 6.3.4.3). Catalysed by formate--tetrahydrofolate ligase: DLD54_04415.
  10-Formyltetrahydrofolate <=> 5,10-Methenyltetrahydrofolate. 5,10-Methenyltetrahydrofolate + H2O <=> 10-Formyltetrahydrofolate + H+ (R01655, EC 3.5.4.9). Catalysed by methylenetetrahydrofolate dehydrogenase (NADP+) / methenyltetrahydrofolate cyclohydrolase: DLD54_05460.
  5,10-Methenyltetrahydrofolate <=> 5,10-Methylenetetrahydrofolate. 5,10-Methylenetetrahydrofolate + NADP+ <=> 5,10-Methenyltetrahydrofolate + NADPH (R01220, EC 1.5.1.5). Catalysed by methylenetetrahydrofolate dehydrogenase (NADP+) / methenyltetrahydrofolate cyclohydrolase: DLD54_05460.
  L-Aspartate <=> 4-Phospho-L-aspartate. ATP + L-Aspartate <=> ADP + 4-Phospho-L-aspartate (R00480, EC 2.7.2.4). Catalysed by aspartate kinase: DLD54_08405.
  4-Phospho-L-aspartate <=> L-Aspartate 4-semialdehyde. L-Aspartate 4-semialdehyde + Orthophosphate + NADP+ <=> 4-Phospho-L-aspartate + NADPH + H+ (R02291, EC 1.2.1.11). Catalysed by aspartate-semialdehyde dehydrogenase: DLD54_08370.
  Ascorbate <=> L-Ascorbate 6-phosphate. Protein N(pi)-phospho-L-histidine + Ascorbate <=> Protein histidine + L-Ascorbate 6-phosphate (R07671, EC 2.7.1.194). Catalysed by ascorbate PTS system EIIB component: DLD54_07035, DLD54_08515; ascorbate PTS system EIIC component: DLD54_08520.
  Glycolate <=> Glyoxylate. Glycolate + NAD+ <=> Glyoxylate + NADH + H+ (R00717, EC 1.1.1.29). Catalysed by glycerate dehydrogenase: DLD54_01990.
  Pyruvate <=> Phosphoenolpyruvate. ATP + Pyruvate <=> ADP + Phosphoenolpyruvate (R00200, EC 2.7.1.40). Catalysed by pyruvate kinase: pyk (DLD54_04185).
  Succinate semialdehyde <=> Succinate. Succinate semialdehyde + NAD+ + H2O <=> Succinate + NADH + H+ (R00713, EC 1.2.1.16). Catalysed by succinate-semialdehyde dehydrogenase / glutarate-semialdehyde dehydrogenase: DLD54_01815.
  Succinate semialdehyde <=> Succinate. Succinate semialdehyde + NADP+ + H2O <=> Succinate + NADPH + H+ (R00714, EC 1.2.1.16, 1.2.1.79). Catalysed by succinate-semialdehyde dehydrogenase / glutarate-semialdehyde dehydrogenase: DLD54_01815.
  3-Phospho-D-glycerate <=> 3-Phosphonooxypyruvate. 3-Phospho-D-glycerate + NAD+ <=> 3-Phosphonooxypyruvate + NADH + H+ (R01513, EC 1.1.1.95). Catalysed by D-3-phosphoglycerate dehydrogenase / 2-oxoglutarate reductase: DLD54_01500.
  D-Fructose 6-phosphate <=> D-Erythrose 4-phosphate. D-Fructose 6-phosphate + Orthophosphate <=> Acetyl phosphate + D-Erythrose 4-phosphate + H2O (R00761, EC 4.1.2.22). Catalysed by xylulose-5-phosphate/fructose-6-phosphate phosphoketolase: DLD54_02545.
  D-Ribose 5-phosphate <=> 5-Phospho-alpha-D-ribose 1-diphosphate. ATP + D-Ribose 5-phosphate <=> AMP + 5-Phospho-alpha-D-ribose 1-diphosphate (R01049, EC 2.7.6.1). Catalysed by ribose-phosphate pyrophosphokinase: DLD54_00935, DLD54_07105.
  2-Phospho-D-glycerate <=> 3-Phospho-D-glycerate (R01518, EC 5.4.2.11). Catalysed by 2,3-bisphosphoglycerate-dependent phosphoglycerate mutase: DLD54_06490, DLD54_07605.
  alpha-D-Glucose 6-phosphate <=> beta-D-Fructose 6-phosphate (R02740, EC 5.3.1.9). Catalysed by glucose-6-phosphate isomerase: DLD54_03580.
  2-Dehydro-3-deoxy-D-gluconate <=> (4S)-4,6-Dihydroxy-2,5-dioxohexanoate. 2-Dehydro-3-deoxy-D-gluconate + NAD+ <=> (4S)-4,6-Dihydroxy-2,5-dioxohexanoate + NADH + H+ (R01542, EC 1.1.1.127). Catalysed by 2-dehydro-3-deoxy-D-gluconate 5-dehydrogenase: DLD54_03260.
  L-Aspartate 4-semialdehyde <=> (2S,4S)-4-Hydroxy-2,3,4,5-tetrahydrodipicolinate. L-Aspartate 4-semialdehyde + Pyruvate <=> (2S,4S)-4-Hydroxy-2,3,4,5-tetrahydrodipicolinate + H2O (R10147, EC 4.3.3.7). Catalysed by 4-hydroxy-tetrahydrodipicolinate synthase: dapA (DLD54_00285), DLD54_08385.
  Ammonia <=> L-Glutamine. ATP + L-Glutamate + Ammonia <=> ADP + Orthophosphate + L-Glutamine (R00253, EC 6.3.1.2). Catalysed by glutamine synthetase: glnA (DLD54_05575).
  3'-Phosphoadenylyl sulfate <=> Adenylyl sulfate. 3'-Phosphoadenylyl sulfate + H2O <=> Adenylyl sulfate + Orthophosphate (R00508, EC 3.1.3.7). Catalysed by bifunctional oligoribonuclease and PAP phosphatase NrnA: DLD54_06135.
  D-Glucose 1-phosphate <=> UDP-glucose. UTP + D-Glucose 1-phosphate <=> Diphosphate + UDP-glucose (R00289, EC 2.7.7.9). Catalysed by UTP--glucose-1-phosphate uridylyltransferase: galU (DLD54_02900).
  (R)-Lactate <=> Pyruvate. (R)-Lactate + NAD+ <=> Pyruvate + NADH + H+ (R00704, EC 1.1.1.28). Catalysed by D-lactate dehydrogenase: DLD54_00465, DLD54_02785.
  D-Fructose 1-phosphate <=> Glycerone phosphate. D-Fructose 1-phosphate <=> Glycerone phosphate + D-Glyceraldehyde (R02568, EC 4.1.2.13). Catalysed by fructose-bisphosphate aldolase, class II: fba, DLD54_07770.
  alpha-D-Glucose <=> beta-D-Glucose (R01602, EC 5.1.3.3). Catalysed by aldose 1-epimerase: DLD54_00180.
  beta-D-Glucose <=> beta-D-Glucose 6-phosphate. ATP + beta-D-Glucose <=> ADP + beta-D-Glucose 6-phosphate (R01600, EC 2.7.1.2). Catalysed by glucokinase: DLD54_00150.
  alpha-D-Glucose <=> alpha-D-Glucose 6-phosphate. ATP + alpha-D-Glucose <=> ADP + alpha-D-Glucose 6-phosphate (R01786, EC 2.7.1.2). Catalysed by glucokinase: DLD54_00150.
  D-Glucose 1-phosphate <=> alpha-D-Glucose 6-phosphate (R00959, EC 5.4.2.2). Catalysed by phosphoglucomutase: DLD54_03165.
  Benzoyl phosphate <=> Benzoate. Benzoyl phosphate + H2O <=> Benzoate + Orthophosphate (R01421, EC 3.6.1.7). Catalysed by acylphosphatase: DLD54_05650.
  (S)-Lactate <=> Pyruvate. (S)-Lactate + NAD+ <=> Pyruvate + NADH + H+ (R00703, EC 1.1.1.27). Catalysed by L-lactate dehydrogenase: DLD54_01685, DLD54_04805, DLD54_06940.
  (S)-Lactate <=> (S)-Malate. (S)-Malate <=> (S)-Lactate + CO2 (R11074, EC 4.1.1.101). Catalysed by malolactic enzyme: DLD54_07965.
  D-Mannonate <=> D-Fructuronate. D-Mannonate + NAD+ <=> D-Fructuronate + NADH + H+ (R02454, EC 1.1.1.57). Catalysed by fructuronate reductase: DLD54_02815.
  N-Succinyl-LL-2,6-diaminoheptanedioate <=> LL-2,6-Diaminoheptanedioate. N-Succinyl-LL-2,6-diaminoheptanedioate + H2O <=> Succinate + LL-2,6-Diaminoheptanedioate (R02734, EC 3.5.1.18). Catalysed by succinyl-diaminopimelate desuccinylase: DLD54_07460.
  LL-2,6-Diaminoheptanedioate <=> meso-2,6-Diaminoheptanedioate (R02735, EC 5.1.1.7). Catalysed by diaminopimelate epimerase: DLD54_08410.
  meso-2,6-Diaminoheptanedioate <=> L-Lysine. meso-2,6-Diaminoheptanedioate <=> L-Lysine + CO2 (R00451, EC 4.1.1.20). Catalysed by diaminopimelate decarboxylase: lysA (DLD54_08400).
  L-Fuculose 1-phosphate <=> (S)-Lactaldehyde + Glycerone phosphate. L-Fuculose 1-phosphate <=> Glycerone phosphate + (S)-Lactaldehyde (R02262, EC 4.1.2.17). Catalysed by L-fuculose-phosphate aldolase: DLD54_01035.
  D-Fructose <=> D-Fructose 1-phosphate. Protein N(pi)-phospho-L-histidine + D-Fructose <=> Protein histidine + D-Fructose 1-phosphate (R03232, EC 2.7.1.202). Catalysed by fructose PTS system EIIBC or EIIC component: DLD54_07520.
  2-Carboxy-2,5-dihydro-5-oxofuran-2-acetate <=> 2-Oxo-2,3-dihydrofuran-5-acetate. 2-Carboxy-2,5-dihydro-5-oxofuran-2-acetate <=> 2-Oxo-2,3-dihydrofuran-5-acetate + CO2 (R03470, EC 4.1.1.44). Catalysed by 4-carboxymuconolactone decarboxylase: DLD54_04960, DLD54_07585.
  D-Allulose 6-phosphate <=> D-Fructose 6-phosphate (R09031, EC 5.1.3.-). Catalysed by D-allulose-6-phosphate 3-epimerase: DLD54_00325.
  2,3,4,5-Tetrahydrodipicolinate <=> (2S,4S)-4-Hydroxy-2,3,4,5-tetrahydrodipicolinate. 2,3,4,5-Tetrahydrodipicolinate + NAD+ + H2O <=> (2S,4S)-4-Hydroxy-2,3,4,5-tetrahydrodipicolinate + NADH + H+ (R04198, EC 1.17.1.8). Catalysed by 4-hydroxy-tetrahydrodipicolinate reductase: DLD54_08380.
  2,3,4,5-Tetrahydrodipicolinate <=> (2S,4S)-4-Hydroxy-2,3,4,5-tetrahydrodipicolinate. 2,3,4,5-Tetrahydrodipicolinate + NADP+ + H2O <=> (2S,4S)-4-Hydroxy-2,3,4,5-tetrahydrodipicolinate + NADPH + H+ (R04199, EC 1.17.1.8). Catalysed by 4-hydroxy-tetrahydrodipicolinate reductase: DLD54_08380.
  Lactoyl-CoA <=> (S)-Lactate. Lactoyl-CoA + Acetate <=> (S)-Lactate + Acetyl-CoA (R05508, EC 2.8.3.1). Catalysed by propionate CoA-transferase: DLD54_00530.
  D-Mannonate <=> 2-Dehydro-3-deoxy-D-gluconate. D-Mannonate <=> 2-Dehydro-3-deoxy-D-gluconate + H2O (R05606, EC 4.2.1.8). Catalysed by mannonate dehydratase: uxuA (DLD54_02820); mannonate dehydratase: DLD54_01610, DLD54_08345.
  scyllo-Inositol <=> 2,4,6/3,5-Pentahydroxycyclohexanone. scyllo-Inositol + NADP+ <=> 2,4,6/3,5-Pentahydroxycyclohexanone + NADPH + H+ (R09954, EC 1.1.1.-). Catalysed by scyllo-inositol 2-dehydrogenase (NADP+): DLD54_07625.
  2-Amino-2-deoxy-D-gluconate <=> D-Glucosaminate-6-phosphate. 2-Amino-2-deoxy-D-gluconate + Protein N(pi)-phospho-L-histidine <=> D-Glucosaminate-6-phosphate + Protein histidine (R10407, EC 2.7.1.203). Catalysed by D-glucosaminate PTS system EIIB component: DLD54_00345, DLD54_08120.

Modules complete in this genome
  Pentose phosphate pathway, oxidative phase, glucose-6P => ribulose-5P (M00006)
  Pentose phosphate pathway, non-oxidative phase, fructose-6P => ribose-5P (M00007)
  Phosphate acetyltransferase-acetate kinase pathway, acetyl-CoA => acetate (M00579)
